Propanoate metabolism in Legionella lansingensis
Subsystem of 45067.5 (emmamglass/ProbioticsAndWomensHealth), a genome-scale metabolic model of Legionella lansingensis. It holds 7 reactions and 10 genes.
The model file names no subsystems; reactions are grouped by the subsystem or pathway that their identifiers have in BiGG, VMH, KEGG or MetaCyc, so a group may be only a fragment of its pathway.
Gene identifiers with a prefix, such as achr:C2U31_11105, appear to be sequence matches in KEGG and can belong to other species.

1. ATP:propanoate phosphotransferase, EC 2.7.2.1, 2.7.2.15
   Propionate + ATP ⇌ ADP + Propionyl phosphate  (cytosol)
   Genes: achr:C2U31_11105 or llg:44548918_01507 or acom:CEW83_03290 or llg:44548918_01083

2. PTAALT-RXN, EC 2.3.1.-, 2.3.1.222, 2.3.1.8
   Phosphate + Propionyl-CoA ⇌ Propionyl phosphate + CoA  (cytosol)
   Genes: llg:44548918_01082 or llg:44548918_01506

3. ATP:propanoate adenyltransferase, EC 6.2.1.1, 6.2.1.17
   ATP + Propionate → Propionyladenylate + PPi  (cytosol)
   Genes: llg:44548918_00132

4. Propionyladenylate:Coa Propionyltransferase, EC 6.2.1.1, 6.2.1.17
   CoA + Propionyladenylate ⇌ AMP + H+ + Propionyl-CoA  (cytosol)
   Genes: llg:44548918_00132

5. Propanoyl-Coa:Oxaloacetate C-Propanoyltransferase, EC 2.3.3.5, 4.1.3.31
   H2O + Oxaloacetate + Propionyl-CoA → 2-Methylcitrate + CoA + H+  (cytosol)
   Genes: llg:44548918_01498

6. 2-Hydroxybutane-1,2,3-tricarboxylate hydro-lyase, EC 4.2.1.79
   2-Methylcitrate ⇌ cis-2-Methylaconitate + H2O  (cytosol)
   Genes: llg:44548918_01497

7. (2S,3R)-3-Hydroxybutane-1,2,3-tricarboxylate pyruvate-lyase, EC 4.1.3.30
   Methylisocitrate ⇌ Pyruvate + Succinate  (cytosol)
   Genes: llg:44548918_01499

Genes: llg:44548918_01082, llg:44548918_01506, achr:C2U31_11105, llg:44548918_01507, acom:CEW83_03290, llg:44548918_01083, llg:44548918_01498, llg:44548918_00132, llg:44548918_01497, llg:44548918_01499